Alanine, aspartate and glutamate metabolism in an organism or community that the file does not name
Subsystem of gapfilled_cpd00028_c0 (C-CoMP-STC/GEM-mit1002), a genome-scale metabolic model of an organism or community that the file does not name. It holds 26 reactions and 28 genes.
The model file names no subsystems; reactions are grouped by the subsystem or pathway that their identifiers have in BiGG, VMH, KEGG or MetaCyc, so a group may be only a fragment of its pathway.

1. N-Acetyl-L-aspartate amidohydrolase, EC 3.5.1.15
   H2O + N-Acetyl-L-aspartate <=> Acetate + L-Aspartate  (cytosol)
   Genes: 2912

2. L-Aspartic acid:oxygen oxidoreductase (deaminating), EC 1.4.3.16, 1.4.3.2
   H2O + O2 + L-Aspartate => NH3 + H2O2 + Oxaloacetate  (cytosol)
   Genes: 2630

3. L-Aspartate:2-oxoglutarate aminotransferase, EC 2.6.1.1
   2-Oxoglutarate + L-Aspartate <=> L-Glutamate + Oxaloacetate  (cytosol)
   Genes: 2073 or 2183

4. L-Alanine:2-oxoglutarate aminotransferase, EC 2.6.1.2
   2-Oxoglutarate + L-Alanine <=> Pyruvate + L-Glutamate  (cytosol)
   Genes: 2222

5. L-Alanine:glyoxylate aminotransferase, EC 2.6.1.44
   L-Alanine + Glyoxalate <=> Pyruvate + Glycine  (cytosol)
   Genes: 1940 or 1527

6. L-Alanine:NAD+ oxidoreductase (deaminating), EC 1.4.1.1
   H2O + NAD + L-Alanine <=> NADH + NH3 + Pyruvate + H+  (cytosol)
   Genes: 2098

7. 4-aminobutyrate transaminase (pyruvate dependent), EC 2.6.1.-, 2.6.1.19, 2.6.1.96
   Pyruvate + GABA <=> L-Alanine + 4-Oxobutanoate  (cytosol)

8. Succinate-semialdehyde:NAD+ oxidoreductase, EC 1.2.1.16, 1.2.1.24
   H2O + NAD + 4-Oxobutanoate => NADH + Succinate + 2 H+  (cytosol)
   Genes: 3868

9. Succinate-semialdehyde:NADP+ oxidoreductase, EC 1.2.1.16, 1.2.1.79
   H2O + NADP + 4-Oxobutanoate <=> NADPH + Succinate + 2 H+  (cytosol)

10. 4-Aminobutanoate:2-oxoglutarate aminotransferase, EC 2.6.1.19
   2-Oxoglutarate + GABA <=> L-Glutamate + 4-Oxobutanoate  (cytosol)

11. L-glutamine:D-fructose-6-phosphate isomerase (deaminating), EC 2.6.1.16
   L-Glutamine + D-fructose-6-phosphate <=> L-Glutamate + D-Glucosamine phosphate  (cytosol)
   Genes: 3775

12. L-Glutamate:NAD+ oxidoreductase (deaminating), EC 1.4.1.2, 1.4.1.3, 1.4.1.4
   H2O + NAD + L-Glutamate <=> NADH + NH3 + 2-Oxoglutarate + H+  (cytosol)
   Genes: 1953

13. L-Glutamate:NADP+ oxidoreductase (deaminating), EC 1.4.1.3, 1.4.1.4
   H2O + NADP + L-Glutamate <=> NADPH + NH3 + 2-Oxoglutarate + H+  (cytosol)
   Genes: 3136 or 1798 or 3033 or 3034

14. L-Glutamate:NADP+ oxidoreductase (transaminating), EC 1.4.1.13
   NADP + 2 L-Glutamate <=> NADPH + 2-Oxoglutarate + L-Glutamine + H+  (cytosol)
   Genes: 3034 and 3033

15. L-aspartate:L-glutamine amido-ligase (AMP-forming), EC 6.3.5.4
   H2O + ATP + L-Aspartate + L-Glutamine => PPi + AMP + L-Glutamate + 2 H+ + L-Asparagine  (cytosol)
   Genes: 2756 or 1227

16. L-Glutamate:ammonia ligase (ADP-forming), EC 6.3.1.2
   ATP + NH3 + L-Glutamate => ADP + Phosphate + L-Glutamine + H+  (cytosol)
   Genes: 3079

17. L-Glutamine amidohydrolase, EC 3.5.1.2, 3.5.1.38, 6.3.5.4
   H2O + L-Glutamine => NH3 + L-Glutamate  (cytosol)
   Genes: 1414 or 2730 or 1413

18. L-glutamate 1-carboxy-lyase (4-aminobutanoate-forming), EC 4.1.1.15
   L-Glutamate + H+ => CO2 + GABA  (cytosol)
   Genes: 3575

19. (S)-1-pyrroline-5-carboxylate:NADP+ oxidoreductase, EC 1.5.1.12
   2 H2O + NADP + 1-Pyrroline-5-carboxylate <=> NADPH + L-Glutamate + H+  (cytosol)
   Genes: 3658 or 617

20. (S)-1-pyrroline-5-carboxylate:NAD+ oxidoreductase, EC 1.5.1.12
   2 H2O + NAD + 1-Pyrroline-5-carboxylate <=> NADH + L-Glutamate + H+  (cytosol)

21. L-Asparagine amidohydrolase, EC 3.5.1.1, 3.5.1.38
   H2O + L-Asparagine => NH3 + L-Aspartate  (cytosol)
   Genes: 1767

22. L-Citrulline:L-aspartate ligase (AMP-forming), EC 6.3.4.5
   ATP + L-Aspartate + Citrulline => PPi + AMP + 2 H+ + L-Argininosuccinate  (cytosol)
   Genes: 454

23. 2-(Nomega-L-arginino)succinate arginine-lyase (fumarate-forming), EC 4.3.2.1
   L-Argininosuccinate <=> L-Arginine + Fumarate  (cytosol)
   Genes: 453

24. L-Aspartate ammonia-lyase, EC 3.5.1.38, 4.3.1.1
   L-Aspartate <=> NH3 + Fumarate  (cytosol)

25. aspartate racemase, EC 5.1.1.13
   L-Aspartate <=> D-Aspartate  (cytosol)

26. Carbon-dioxide:ammonia ligase (ADP-forming,carbamate-phosphorylating), EC 6.3.4.16, 6.3.4.16-
   H2O + 2 ATP + CO2 + NH3 => 2 ADP + Phosphate + 3 H+ + Carbamoylphosphate  (cytosol)
   Genes: 928

Genes: 2630, 2756, 1227, 2222, 453, 2912, 1940, 1527, 3775, 1953, 3868, 3079, 928, 1414, 2730, 1413, 3136, 1798, 3033, 3034, 2098, 2073, 2183, 3575, 454, 1767, 3658, 617